Pathway: Phenylalanine metabolism - Lactococcus lactis subsp. lactis KF147
KEGG pathway llk00360
Organism: Lactococcus lactis subsp. lactis KF147 (Prokaryotes > Bacteria > Bacilli > Lactococcus)
Genes are placed on KEGG's reference pathway by orthology. The organism may not use every step.
Class: Metabolism > Amino acid metabolism

## Reactions
- Phenylpyruvate <=> L-Phenylalanine. L-Phenylalanine + 2-Oxoglutarate <=> Phenylpyruvate + L-Glutamate (R00694, EC 2.6.1.9). Catalysed by histidinol-phosphate aminotransferase: hisC (LLKF_1247).
- 2-Phenylacetamide => Phenylacetic acid. 2-Phenylacetamide + H2O <=> Phenylacetic acid + Ammonia (R02540, EC 3.5.1.4). Catalysed by amidase: ybgE (LLKF_0159).
